170 (SBRG/bigg_models): Reactions with no subsystem
Organism: an organism or community that the file does not name
6 reactions and 3 genes.

reaction | equation | compartment | EC | gene rule | PMID
Ec_biomass_iJO1366_WT_53p95M | 0.149336 L-Methionine [cytosol] + 0.012366 phosphatidylethanolamine (dihexadecanoyl, n-C16:0) [cytosol] + 0.18569 potassium [cytosol] + 0.000658 Mn2+ [cytosol] + 0.000324 Zinc [cytosol] + 0.025612 dGTP [cytosol] + 0.00118 cardiolipin (tetraoctadec-11-enoyl, n-C18:1) [periplasm] + 0.000223 Ubiquinol-8 [cytosol] + 0.214798 L-Proline [cytosol] + 2.5e-05 [2Fe-2S] iron-sulfur cluster [cytosol] + 0.055234 L-Tryptophan [cytosol] + 0.133993 L-Tyrosine [cytosol] + 0.595297 Glycine [cytosol] + 0.004892 Phosphatidylglycerol (dihexadecanoyl, n-C16:0) [periplasm] + 0.004126 Sulfate [cytosol] + 0.00229 cardiolipin (tetrahexadec-9-enoyl, n-C16:1) [periplasm] + 0.255712 L-Glutamine [cytosol] + 0.154187 Glycogen [cytosol] + 5.5e-05 Undecaprenyl diphosphate [cytosol] + 0.000116 bis-molybdopterin guanine dinucleotide [cytosol] + 0.411184 L-Valine [cytosol] + 0.000223 Heme O [cytosol] + 0.437778 L-Leucine [cytosol] + 0.009618 phosphatidylethanolamine (dihexadec-9enoyl, n-C16:1) [cytosol] + 0.000223 Protoheme [cytosol] + 0.024805 dTTP [cytosol] + 0.000223 10-Formyltetrahydrofolate [cytosol] + 54.12 ATP [cytosol] + 0.000223 5,6,7,8-Tetrahydrofolate [cytosol] + 0.000223 Adenosylcobalamin [cytosol] + 0.003805 Phosphatidylglycerol (dihexadec-9-enoyl, n-C16:1) [periplasm] + 0.129799 CTP [cytosol] + 0.006388 Fe2+ [cytosol] + 0.000223 Menaquinol 8 [cytosol] + 0.004952 Calcium [cytosol] + 3e-06 lipoate (protein bound) [cytosol] + 0.005381 two linked disacharide tetrapeptide murein units (uncrosslinked, middle of chain) [periplasm] + 0.000674 Cu2+ [cytosol] + 0.499149 L-Alanine [cytosol] + 0.000307 nickel [cytosol] + 0.001787 NAD+ [cytosol] + 0.140101 UTP [cytosol] + 0.000335 NADPH [cytosol] + 0.008151 core oligosaccharide lipid A [extracellular] + 0.012747 phosphatidylethanolamine (dioctadec-11-enoyl, n-C18:1) [periplasm] + 0.000168 CoA [cytosol] + 0.006744 Spermidine [cytosol] + 0.03327 Putrescine [cytosol] + 0.004439 Phosphatidylglycerol (dihexadec-9-enoyl, n-C16:1) [cytosol] + 0.000223 Enterochelin [cytosol] + 0.180021 L-Phenylalanine [cytosol] + 0.333448 L-Lysine [cytosol] + 0.000112 NADP+ [cytosol] + 0.000223 5-Methyltetrahydrofolate [cytosol] + 0.000279 Acetyl-CoA [cytosol] + 0.234232 L-Aspartate [cytosol] + 4.5e-05 NADH [cytosol] + 48.7529 H2O [cytosol] + 7e-06 molybdopterin cytosine dinucleotide [cytosol] + 0.000223 Siroheme [cytosol] + 0.000248 [4Fe-4S] iron-sulfur cluster [cytosol] + 0.007428 Fe3+ [cytosol] + 0.004957 phosphatidylethanolamine (dioctadec-11-enoyl, n-C18:1) [cytosol] + 0.000223 FAD [cytosol] + 0.000223 Pyridoxal 5'-phosphate [cytosol] + 0.000223 Thiamine diphosphate [cytosol] + 7e-06 Molybdate [cytosol] + 0.005448 two disacharide linked murein units, tetrapeptide corsslinked tetrapeptide (A2pm->D-ala) (middle of chain) [periplasm] + 0.002288 Phosphatidylglycerol (dioctadec-11-enoyl, n-C18:1) [cytosol] + 0.024732 phosphatidylethanolamine (dihexadec-9enoyl, n-C16:1) [periplasm] + 0.004952 Chloride [cytosol] + 2.4e-05 Co2+ [cytosol] + 0.024805 dATP [cytosol] + 0.282306 L-Isoleucine [cytosol] + 0.234232 L-Asparagine [cytosol] + 0.246506 L-Threonine [cytosol] + 0.255712 L-Glutamate [cytosol] + 0.005707 Phosphatidylglycerol (dihexadecanoyl, n-C16:0) [cytosol] + 0.001345 two linked disacharide tripeptide murein units (uncrosslinked, middle of chain) [periplasm] + 0.000223 S-Adenosyl-L-methionine [cytosol] + 0.008253 magnesium [cytosol] + 3.1e-05 Malonyl-CoA [cytosol] + 0.000673 three disacharide linked murein units (tetrapeptide crosslinked tetrapeptide (A2pm->D-ala) & tetrapeptide corsslinked tetrapeptide (A2pm->D-ala)) (middle of chain) [periplasm] + 0.000223 5,10-Methylenetetrahydrofolate [cytosol] + 0.209121 GTP [cytosol] + 0.000223 2-Demethylmenaquinol 8 [cytosol] + 0.002944 cardiolipin (tetrahexadecanoyl, n-C16:0) [periplasm] + 0.000223 Reduced glutathione [cytosol] + 0.031798 phosphatidylethanolamine (dihexadecanoyl, n-C16:0) [periplasm] + 0.28742 L-Arginine [cytosol] + 0.025612 dCTP [cytosol] + 0.012379 Ammonium [cytosol] + 0.092056 L-Histidine [cytosol] + 9.8e-05 Succinyl-CoA [cytosol] + 2e-06 Biotin [cytosol] + 0.000223 Riboflavin [cytosol] + 0.088988 L-Cysteine [cytosol] + 0.001961 Phosphatidylglycerol (dioctadec-11-enoyl, n-C18:1) [periplasm] + 7e-06 molybdopterin guanine dinucleotide [cytosol] + 0.000605 two disacharide linked murein units, tripeptide crosslinked tetrapeptide (A2pm->D-ala) (middle of chain) [periplasm] + 0.000223 chorismate [cytosol] + 0.209684 L-Serine [cytosol] => 0.749831 Diphosphate [cytosol] + 53.95 ADP [cytosol] + 53.9459 Phosphate [cytosol] + 53.95 H+ [cytosol] | several | - | - | -
Ec_biomass_iJO1366_core_53p95M | 0.153686 L-Methionine [cytosol] + 0.017868 phosphatidylethanolamine (dihexadecanoyl, n-C16:0) [cytosol] + 0.195193 potassium [cytosol] + 0.000691 Mn2+ [cytosol] + 0.027017 dGTP [cytosol] + 0.221055 L-Proline [cytosol] + 2.6e-05 [2Fe-2S] iron-sulfur cluster [cytosol] + 0.056843 L-Tryptophan [cytosol] + 0.612638 Glycine [cytosol] + 0.004338 Sulfate [cytosol] + 5.5e-05 Undecaprenyl diphosphate [cytosol] + 0.000122 bis-molybdopterin guanine dinucleotide [cytosol] + 0.423162 L-Valine [cytosol] + 0.054154 phosphatidylethanolamine (dihexadec-9enoyl, n-C16:1) [cytosol] + 0.000223 Protoheme [cytosol] + 0.026166 dTTP [cytosol] + 0.000223 10-Formyltetrahydrofolate [cytosol] + 54.1248 ATP [cytosol] + 0.000341 Zinc [cytosol] + 0.133508 CTP [cytosol] + 0.005205 Calcium [cytosol] + 0.000709 Cu2+ [cytosol] + 0.513689 L-Alanine [cytosol] + 0.001831 NAD+ [cytosol] + 0.144104 UTP [cytosol] + 0.000223 Riboflavin [cytosol] + 0.000576 CoA [cytosol] + 0.185265 L-Phenylalanine [cytosol] + 0.343161 L-Lysine [cytosol] + 0.000223 5,6,7,8-Tetrahydrofolate [cytosol] + 0.000447 NADP+ [cytosol] + 0.241055 L-Aspartate [cytosol] + 0.450531 L-Leucine [cytosol] + 0.09158 L-Cysteine [cytosol] + 48.6015 H2O [cytosol] + 0.000223 Siroheme [cytosol] + 0.00026 [4Fe-4S] iron-sulfur cluster [cytosol] + 0.000223 FAD [cytosol] + 0.000223 Pyridoxal 5'-phosphate [cytosol] + 0.000223 Thiamine diphosphate [cytosol] + 7e-06 Molybdate [cytosol] + 0.006715 Fe2+ [cytosol] + 0.137896 L-Tyrosine [cytosol] + 0.02106 phosphatidylethanolamine (dihexadec-9enoyl, n-C16:1) [periplasm] + 0.005205 Chloride [cytosol] + 2.5e-05 Co2+ [cytosol] + 0.026166 dATP [cytosol] + 0.290529 L-Isoleucine [cytosol] + 0.241055 L-Asparagine [cytosol] + 0.253687 L-Threonine [cytosol] + 0.26316 L-Glutamate [cytosol] + 0.000223 S-Adenosyl-L-methionine [cytosol] + 0.008675 magnesium [cytosol] + 0.000223 5,10-Methylenetetrahydrofolate [cytosol] + 0.215096 GTP [cytosol] + 0.000323 nickel [cytosol] + 0.045946 phosphatidylethanolamine (dihexadecanoyl, n-C16:0) [periplasm] + 0.295792 L-Arginine [cytosol] + 0.027017 dCTP [cytosol] + 0.013013 Ammonium [cytosol] + 0.26316 L-Glutamine [cytosol] + 0.094738 L-Histidine [cytosol] + 2e-06 Biotin [cytosol] + 0.000223 2-Octaprenyl-6-hydroxyphenol [cytosol] + 0.019456 KDO(2)-lipid IV(A) [extracellular] + 0.013894 two disacharide linked murein units, pentapeptide crosslinked tetrapeptide (A2pm->D-ala) (middle of chain) [periplasm] + 0.007808 Fe3+ [cytosol] + 0.215792 L-Serine [cytosol] => 0.773903 Diphosphate [cytosol] + 53.95 ADP [cytosol] + 53.9457 Phosphate [cytosol] + 53.95 H+ [cytosol] | several | - | - | -
URFGTT | S-Adenosyl-L-methionine + 2-Octaprenyl-6-methoxy-1,4-benzoquinone => H+ + S-Adenosyl-L-homocysteine + 2-Octaprenyl-3-methyl-6-methoxy-1,4-benzoquinone | cytosol | 2.1.1.163, 2.1.1.201 | Y75_p3345 | -
DMALRED: (S)-Malate:(acceptor) oxidoreductase | L-Malate + FAD => Oxaloacetate + FADH2 | cytosol | 1.1.5.4 | Y75_p2171 | -
AMMQT8_2: S-adenosylmethione:2-demethylmenaquinone methyltransferase | S-Adenosyl-L-methionine + 2-Demethylmenaquinone 8 => H+ + S-Adenosyl-L-homocysteine + Menaquinone 8 | cytosol | - | Y75_p3345 | -
LYSAM: Lysine 2,3-aminomutase | L-Lysine => (3S)-3,6-Diaminohexanoate | cytosol | 5.4.3.2 | Y75_p4033 | -

Genes: Y75_p3345, Y75_p2171, Y75_p4033